Organism: Mus musculus
Category: Metabolic

## Description
A triglyceride (TG, triacylglycerol, TAG, or triacylglyceride) is an ester derived from glycerol and three fatty acids. Triglycerides are the main constituents of body fat in humans and other animals, as well as vegetable fat. They are also present in the blood to enable the bidirectional transference of adipose fat and blood glucose from the liver, and are a major component of human skin oils (Wikipedia). De novo biosynthesis of triglycerides is also known as the phosphatidic acid pathway, and it is mainly associated with the liver and adipose tissue. All membrane-localized enzymes are coloured dark green in the image. First, dihydroxyacetone phosphate (or glycerone phosphate) from glycolysis is used by the cytosolic enzyme glycerol-3-phosphate dehydrogenase [NAD(+)] to synthesize sn-glycerol 3-phosphate. Second, the mitochondrial outer membrane enzyme glycerol-3-phosphate acyltransferase esterifies an acyl-group to the sn-1 position of sn-glycerol 3-phosphate to form 1-acyl-sn-glycerol 3-phosphate (lysophosphatidic acid or LPA). The next three steps are localized to the endoplasmic reticulum membrane. The enzyme 1-acyl-sn-glycerol-3-phosphate acyltransferase converts LPA into phosphatidic acid (1,2-diacyl-sn-glycerol 3-phosphate) by esterifying an acyl-group to the sn-2 position of the glycerol backbone. Next, magnesium-dependent phosphatidate phosphatase catalyzes the conversion of phosphatidic acid into diacylglycerol. Last, the enzyme diacylglycerol O-acyltransferase synthesizes triacylglycerol from diacylglycerol and a fatty acyl-CoA.

## Steps
1. NADH + Dihydroxyacetone phosphate + Hydrogen Ion => NAD + Glycerol 3-phosphate; catalyst: Glycerol-3-phosphate dehydrogenase [NAD(+)], cytoplasmic (Gpd1)
2. Anteisoheneicosanoyl-CoA + Glycerol 3-phosphate => Coenzyme A + LPA(a-21:0/0:0); catalyst: Glycerol-3-phosphate acyltransferase 1, mitochondrial (Gpam)
3. Transport: LPA(a-21:0/0:0) [Mitochondrial Outer Membrane] => LPA(a-21:0/0:0) [Endoplasmic Reticulum Membrane]
4. Palmityl-CoA + LPA(a-21:0/0:0) => Coenzyme A + PA(a-21:0/16:0); catalyst: 1-acyl-sn-glycerol-3-phosphate acyltransferase beta (Agpat2)
5. Water + PA(a-21:0/16:0) => DG(a-21:0/16:0/0:0) + Phosphate; catalyst: Phosphatidate phosphatase LPIN1 (Lpin1)
6. Isopentadecanoyl-CoA + DG(a-21:0/16:0/0:0) => Coenzyme A + TG(a-21:0/16:0/i-15:0); catalyst: Diacylglycerol O-acyltransferase 1 (Dgat1)

## Linked pathways
Glycolysis via Dihydroxyacetone phosphate

## Proteins
Diacylglycerol O-acyltransferase 1 (Dgat1, Q9Z2A7); Glycerol-3-phosphate acyltransferase 1, mitochondrial (Gpam, Q61586); Phosphatidate phosphatase LPIN1 (Lpin1, Q91ZP3); 1-acyl-sn-glycerol-3-phosphate acyltransferase beta (Agpat2, Q8K3K7); Glycerol-3-phosphate dehydrogenase [NAD(+)], cytoplasmic (Gpd1, P13707)

## Metabolites
Anteisoheneicosanoyl-CoA; Coenzyme A; DG(a-21:0/16:0/0:0); Dihydroxyacetone phosphate; Glycerol 3-phosphate; Hydrogen Ion; Isopentadecanoyl-CoA; LPA(a-21:0/0:0); NAD; NADH; PA(a-21:0/16:0); Palmityl-CoA; Phosphate; TG(a-21:0/16:0/i-15:0); Water

Pathway: De Novo Triacylglycerol Biosynthesis TG(a-21:0/16:0/i-15:0) (SMP0103151, PW104191)